Arginine and proline metabolism in Helicobacter pylori (strain B8)
Subsystem of Path2Models BMID000000141404, a genome-scale metabolic model of Helicobacter pylori (strain B8). It holds 37 reactions and 33 genes.
The model assigns no subsystems; reactions are grouped by the KEGG pathway of their KEGG reaction, so a group may be only a fragment of its pathway. Arrows are two-way because the pipeline did not curate directions.

- H(+) + L-glutamine zwitterion + ADP + phosphate ⇌ NH4(+) + ATP + L-glutamate in the intracellular. L-Glutamate:ammonia ligase (ADP-forming) (EC 6.3.1.2), encoded by HPB8_728 or MetaCyc_GJAE_749_MONOMER.
- H2O + NADP(+) + L-glutamate ⇌ H(+) + NH4(+) + 2-oxoglutarate + NADPH in the intracellular. L-Glutamate:NADP+ oxidoreductase (deaminating) (EC 1.4.1.13, 1.4.1.2, 1.4.1.3, 1.4.1.4), encoded by HPB8_429 or HPB8_876 or MetaCyc_GJAE_439_MONOMER.
- 2-oxoglutarate + 4-hydroxy-L-glutamate(1-) ⇌ L-glutamate + D-4-hydroxy-2-oxoglutarate in the intracellular. L-erythro-4-hydroxyglutamate:2-oxoglutarate aminotransferase (EC 2.6.1.1, 2.6.1.23), encoded by HPB8_876.
- pyruvate + glyoxylate ⇌ D-4-hydroxy-2-oxoglutarate in the intracellular. D-4-Hydroxy-2-oxoglutarate glyoxylate-lyase (EC 4.1.1.3, 4.1.2.14, 4.1.3.16), encoded by HPB8_405.
- 4-hydroxy-L-glutamate(1-) + oxaloacetate ⇌ D-4-hydroxy-2-oxoglutarate + D-aspartate(1-) in the intracellular. D-Aspartate:2-oxoglutarate aminotransferase (EC 2.6.1.21), encoded by HPB8_876.
- 2 H2O + (S)-1-pyrroline-5-carboxylate + NAD(+) ⇌ H(+) + NADH(2-) + L-glutamate in the intracellular. (S)-1-pyrroline-5-carboxylate:NAD+ oxidoreductase (EC 1.5.1.-, 1.5.1.12), encoded by HPB8_1512 or MetaCyc_GJAE_1538_MONOMER.
- 2 H2O + (S)-1-pyrroline-5-carboxylate + NADP(+) ⇌ H(+) + NADPH + L-glutamate in the intracellular. (S)-1-pyrroline-5-carboxylate:NADP+ oxidoreductase (EC 1.5.1.12), encoded by HPB8_1512.
- H2O + L-glutamic 5-semialdehyde zwitterion + NAD(+) ⇌ 2 H(+) + NADH(2-) + L-glutamate in the intracellular. L-Glutamate 5-semialdehyde:NAD+ oxidoreductase (EC 1.5.1.12), encoded by HPB8_1512.
- H2O + NAD(+) + L-glutamate ⇌ H(+) + NADH(2-) + NH4(+) + 2-oxoglutarate in the intracellular. L-glutamate:NAD+ oxidoreductase (deaminating) (EC 1.4.1.2, 1.4.1.3, 1.4.1.4), encoded by HPB8_429 or HPB8_876.
- H(+) + H(+) + NADH(2-) + (S)-1-pyrroline-5-carboxylate ⇌ L-proline + NAD(+) in the intracellular. L-Proline:NAD+ 5-oxidoreductase (EC 1.5.1.2, 1.5.99.8), encoded by HPB8_341 or HPB8_1512.
- H(+) + H(+) + NADH(2-) + 1-pyrroline-3-hydroxy-5-carboxylate ⇌ NAD(+) + trans-4-hydroxy-L-proline zwitterion in the intracellular. trans-4-Hydroxy-L-proline:NAD+ 5-oxidoreductase (EC 1.5.1.12, 1.5.1.2), encoded by HPB8_341.
- H(+) + H(+) + NADPH + 1-pyrroline-3-hydroxy-5-carboxylate ⇌ NADP(+) + trans-4-hydroxy-L-proline zwitterion in the intracellular. trans-4-Hydroxy-L-proline:NADP+ 5-oxidoreductase (EC 1.5.1.12, 1.5.1.2), encoded by HPB8_341.
- H(+) + FADH2 + 1-pyrroline-3-hydroxy-5-carboxylate ⇌ trans-4-hydroxy-L-proline zwitterion + FAD in the intracellular. trans-4-Hydroxy-L-proline:(acceptor) oxidoreductase (EC 1.5.-.-, 1.5.1.12, 1.5.99.8), encoded by HPB8_341.
- 2 H(+) + (S)-1-pyrroline-5-carboxylate + NADPH ⇌ L-proline + NADP(+) in the intracellular. L-Proline:NADP+ 5-oxidoreductase (EC 1.5.1.2), encoded by HPB8_341 or HPB8_1512 or MetaCyc_GJAE_347_MONOMER.
- 2 H2O + NADP(+) + 1-pyrroline-3-hydroxy-5-carboxylate ⇌ H(+) + 4-hydroxy-L-glutamate(1-) + NADPH in the intracellular. L-1-Pyrroline-3-hydroxy-5-carboxylate:NADP+ oxidoreductase (EC 1.5.1.12), encoded by HPB8_1512.
- 2 H2O + NAD(+) + 1-pyrroline-3-hydroxy-5-carboxylate ⇌ H(+) + NADH(2-) + 4-hydroxy-L-glutamate(1-) in the intracellular. L-1-Pyrroline-3-hydroxy-5-carboxylate:NAD+ oxidoreductase (EC 1.5.1.-, 1.5.1.12), encoded by HPB8_1512.
- H2O + L-4-hydroxyglutamate semialdehyde + NAD(+) ⇌ 2 H(+) + NADH(2-) + 4-hydroxy-L-glutamate(1-) in the intracellular. L-erythro-4-Hydroxyglutamate:NAD+ oxidoreductase (EC 1.5.1.12, 1.5.99.8), encoded by HPB8_1512.
- H(+) + AH2 + (S)-1-pyrroline-5-carboxylate ⇌ L-proline + an oxidized electron acceptor in the intracellular. L-proline:(acceptor) oxidoreductase (EC 1.5.99.8), encoded by HPB8_1512 or HPB8_341 or MetaCyc_GJAE_1538_MONOMER.
- L-ornithinium(1+) ⇌ L-proline + NH4(+) in the intracellular. L-ornithine ammonia-lyase (cyclizing; L-proline-forming) (EC 4.3.1.12), no gene assigned.
- 2 H(+) + urea + H2O ⇌ CO(2) + 2 NH4(+) in the intracellular. Urea amidohydrolase (EC 3.5.1.5), encoded by HPB8_1492 or HPB8_1493 or MetaCyc_GJAE_1518_MONOMER or MetaCyc_GJAE_1519_MONOMER.
- H(+) + L-argininium(1+) ⇌ CO(2) + agmatinium(2+) in the intracellular. L-arginine carboxy-lyase (agmatine-forming) (EC 4.1.1.19), encoded by HPB8_472 or MetaCyc_GJAE_486_MONOMER.
- H2O + agmatinium(2+) ⇌ N-carbamoylputrescinium(1+) + NH4(+) in the intracellular. Agmatine iminohydrolase (EC 3.5.3.12), encoded by MetaCyc_GJAE_1548_MONOMER or MetaCyc_GJAE_1604_MONOMER.
- 2 H(+) + N-carbamoylputrescinium(1+) + H2O ⇌ putrescine + CO(2) + NH4(+) in the intracellular. N-Carbamoylputrescine amidohydrolase (EC 3.5.1.53), encoded by HPB8_964 or MetaCyc_GJAE_986_MONOMER.
- H(+) + carboxyspermidine ⇌ spermidine(3+) + CO(2) in the intracellular. carboxyspermidine carboxy-lyase (spermidine-forming) (EC 4.1.1.-, 4.1.1.96), encoded by HPB8_1605.
- H(+) + carboxynorspermidine ⇌ CO(2) + bis(3-azaniumylpropyl)azanium in the intracellular. carboxynorspermidine carboxy-lyase (norspermidine-forming) (EC 4.1.1.-, 4.1.1.96), encoded by HPB8_1605 or MetaCyc_GJAE_1633_MONOMER.
- H(+) + S-adenosyl-L-methionine ⇌ CO(2) + S-adenosylmethioninaminium in the intracellular. S-adenosyl-L-methionine carboxy-lyase [(5-deoxy-5-adenosyl)(3-aminopropyl)methylsulfonium-forming] (EC 4.1.1.50), no gene assigned.
- H(+) + spermidine(3+) + 5'-S-methyl-5'-thioadenosine ⇌ putrescine + S-adenosylmethioninaminium in the intracellular. S-adenosylmethioninamine:putrescine 3-aminopropyltransferase (EC 2.5.1.16), encoded by HPB8_1041 or MetaCyc_GJAE_1063_MONOMER.
- H(+) + 5'-S-methyl-5'-thioadenosine + spermine(4+) ⇌ spermidine(3+) + S-adenosylmethioninaminium in the intracellular. S-adenosylmethioninamine:spermidine 3-aminopropyltransferase (EC 2.5.1.16, 2.5.1.22), encoded by HPB8_1041.
- H2O + 4-guanidiniumylbutanamide(1+) ⇌ 4-guanidinobutanoic acid zwitterion + NH4(+) in the intracellular. 4-Guanidinobutanamide amidohydrolase (EC 3.5.1.4), encoded by HPB8_1268 or MetaCyc_GJAE_1290_MONOMER.
- H2O + L-glutamine zwitterion ⇌ NH4(+) + L-glutamate in the intracellular. L-Glutamine amidohydrolase (EC 1.4.1.13, 1.4.7.1, 3.5.1.2, 3.5.1.38, 4.3.3.6, 6.3.5.4, 6.3.5.5), encoded by HPB8_728 or MetaCyc_GJAE_245_MONOMER or MetaCyc_GJAE_650_MONOMER.
- 2 H(+) + N-carbamoylsarcosinate + ADP + phosphate ⇌ N-methylhydantoin + 2 H2O + ATP in the intracellular. N-Methylimidazolidine-2,4-dione amidohydrolase (ATP-hydrolysing) (EC 3.5.2.14), encoded by HPB8_896.
- H(+) + N(omega)-phosphonato-L-arginine + ADP ⇌ ATP + L-argininium(1+) in the intracellular. ATP:L-arginine Nomega-phosphotransferase (EC 2.7.3.3), encoded by MetaCyc_GJAE_1561_MONOMER.
- H2O + L-argininium(1+) ⇌ L-ornithinium(1+) + urea in the intracellular. L-Arginine amidinohydrolase (EC 3.5.3.1), encoded by HPB8_1701 or MetaCyc_GJAE_1734_MONOMER.
- H(+) + L-citrulline zwitterion + phosphate ⇌ L-ornithinium(1+) + carbamoyl phosphate(2-) in the intracellular. Carbamoyl-phosphate:L-ornithine carbamoyltransferase (EC 2.1.3.3), encoded by MetaCyc_GJAE_1224_MONOMER.
- L-argininium(1+) + fumarate(2-) ⇌ (N(omega)-L-arginino)succinate(1-) in the intracellular. 2-(Nomega-L-arginino)succinate arginine-lyase (fumarate-forming) (EC 4.3.2.1), no gene assigned.
- H(+) + diphosphate(3-) + AMP + (N(omega)-L-arginino)succinate(1-) ⇌ L-citrulline zwitterion + ATP + L-aspartate(1-) in the intracellular. L-Citrulline:L-aspartate ligase (AMP-forming) (EC 6.3.4.5), no gene assigned.
- H(+) + H2O + (S)-1-pyrroline-5-carboxylate ⇌ L-glutamic 5-semialdehyde zwitterion in the intracellular. R03314, no gene assigned.